Purine metabolism in Gardnerella vaginalis
Subsystem of 2702.481 (emmamglass/bacterialvaginosis_interactions), a genome-scale metabolic model of Gardnerella vaginalis. It holds 61 reactions and 54 genes.
The model file names no subsystems; reactions are grouped by the subsystem or pathway that their identifiers have in BiGG, VMH, KEGG or MetaCyc, so a group may be only a fragment of its pathway.
Gene identifiers with a prefix, such as syf:Synpcc7942_2454, appear to be sequence matches in KEGG and can belong to other species.

1. 1-(5'-Phosphoribosyl)-5-Amino-4-Imidazolecarboxamide:Pyrophosphate Phosphoribosyltransferase (rxn03039_c), EC 2.4.2.7
   5-Amino-4-imidazolecarboxyamide + PRPP -> AICAR + PPi + H+  (cytosol)
   Genes: syf:Synpcc7942_2454 or psl:Psta_3613 or gvg:HMPREF0421_20854

2. 10-Formyltetrahydrofolate:5'-phosphoribosyl-5-amino-4- (rxn27692_c), EC 2.1.2.3
   10-Formyltetrahydrofolate + AICAR <-> FAICAR + Tetrahydrofolate  (cytosol)
   Genes: gvh:HMPREF9231_0718

3. Phosphoribosylglycinamide Formyltransferase (rxn32750_c), EC 2.1.2.2
   10-Formyltetrahydrofolate + GAR <-> H+ + Tetrahydrofolate + N-Formyl-GAR  (cytosol)
   Genes: gvg:HMPREF0421_20872

4. Phosphoribosylformylglycinamidine Synthase (rxn32174_c), EC 6.3.5.3
   H2O + ATP + L-Glutamine + N-Formyl-GAR -> ADP + Phosphate + L-Glutamate + H+ + 5'-Phosphoribosylformylglycinamidine  (cytosol)
   Genes: gvh:HMPREF9231_0694

5. Phosphoribosylformylglycinamidine Cyclo-Ligase (rxn32851_c), EC 6.3.3.1
   5'-Phosphoribosylformylglycinamidine + ATP <-> AIR + ADP + Phosphate + H+  (cytosol)
   Genes: clt:CM240_2724 or erm:EYR00_11420 or gva:HMPREF0424_1033

6. 5-Amino-1-(5-Phospho-D-Ribosyl)Imidazole:Carbon-Dioxide Ligase (Adp-Forming) (rxn05114_c), EC 6.3.4.18
   ATP + H2CO3 + AIR -> 5-phosphoribosyl-5-carboxyaminoimidazole + ADP + Phosphate + 2 H+  (cytosol)
   Genes: gvg:HMPREF0421_20882

7. IMP 1,2-hydrolase (decyclizing) (rxn30710_c), EC 2.1.2.3, 3.5.4.10
   FAICAR -> IMP + H2O  (cytosol)
   Genes: gvh:HMPREF9231_0718

8. ADENYLOSUCCINATE-SYNTHASE-RXN (rxn27686_c), EC 6.3.4.4
   GTP + L-Aspartate + IMP -> Adenylosuccinate + Phosphate + GDP + 2 H+  (cytosol)
   Genes: gvh:HMPREF9231_1337

9. 6-N-(1,2-dicarboxyethyl)AMP AMP-lyase (rxn27708_c), EC 4.3.2.2
   Adenylosuccinate <-> AMP + Fumarate  (cytosol)
   Genes: gvh:HMPREF9231_0908

10. 6-N-(1,2-Dicarboxyethyl)Amp Amp-Lyase (rxn35698_c), EC 4.3.2.2
   SAICAR <-> Fumarate + AICAR  (cytosol)
   Genes: gvh:HMPREF9231_0908

11. 5'-AMP nucleotidase (rxn30907_c), EC 3.1.3.5, 3.1.3.99
   H2O + IMP <-> Phosphate + Inosine  (cytosol)
   Genes: bih:BIP78_1623

12. Inosinase (rxn37600_c), EC 3.2.2.1, 3.2.2.2
   Inosine + H2O <-> HYXN + beta-D-Ribofuranose  (cytosol)
   Genes: gva:HMPREF0424_1044 or bbv:HMPREF9228_1466 or gvg:HMPREF0421_21146 or gvh:HMPREF9231_1032

13. Hypoxanthine Phosphoribosyltransferase (rxn32969_c), EC 2.4.2.8
   PRPP + HYXN -> PPi + H+ + IMP  (cytosol)
   Genes: gvg:HMPREF0421_20441

14. IMP dehydrogenase (rxn27944_c), EC 1.1.1.205
   H2O + NAD + IMP <-> NADH + H+ + XMP  (cytosol)
   Genes: gvg:HMPREF0421_20943 or gvh:HMPREF9231_0768

15. Gmp Synthetase (rxn27919_c), EC 6.3.4.1, 6.3.5.2
   ATP + NH3 + XMP -> PPi + AMP + 3 H+ + GMP  (cytosol)
   Genes: gvh:HMPREF9231_0973

16. Guanylate Kinase (rxn32176_c), EC 2.7.4.8
   ATP + H+ + GMP <-> GDP + ADP  (cytosol)
   Genes: gvg:HMPREF0421_20760

17. 5'-AMP nucleotidase (rxn30908_c), EC 3.1.3.5
   H2O + GMP <-> Phosphate + Guanosine  (cytosol)
   Genes: bih:BIP78_1623

18. Guanosine ribohydrolase (rxn15229_c), EC 3.2.2.1
   Guanosine + H2O <-> Guanine + beta-D-Ribofuranose  (cytosol)
   Genes: gva:HMPREF0424_1044 or bbv:HMPREF9228_1466 or gvg:HMPREF0421_21146 or gvh:HMPREF9231_1032

19. Diphosphate 5-Phospho-Alpha-D-Ribosyltransferase (rxn32386_c), EC 2.4.2.22, 2.4.2.7, 2.4.2.8
   Guanine + PRPP -> GMP + PPi + H+  (cytosol)
   Genes: syf:Synpcc7942_2454 or gvh:HMPREF9231_0433 or psl:Psta_3613 or gvg:HMPREF0421_20441 or gvg:HMPREF0421_20854

20. N-Ribosyladenine Ribohydrolase (rxn37586_c), EC 3.2.2.1, 3.2.2.7
   H2O + Adenosine <-> Adenine + beta-D-Ribofuranose  (cytosol)
   Genes: gva:HMPREF0424_1044 or bbv:HMPREF9228_1466 or gvg:HMPREF0421_21146 or gvh:HMPREF9231_1032

21. ADENPRIBOSYLTRAN-RXN (rxn38024_c), EC 2.4.2.7, 2.4.2.8
   PRPP + Adenine -> PPi + AMP + H+  (cytosol)
   Genes: syf:Synpcc7942_2454 or psl:Psta_3613 or gvg:HMPREF0421_20441 or gvg:HMPREF0421_20854

22. Amp Phosphoribohydrolase (rxn15018_c), EC 3.2.2.4
   H2O + AMP <-> alpha-D-Ribose 5-phosphate + Adenine  (cytosol)
   Genes: prag:EKN56_03970

23. GMP synthase (rxn38134_c), EC 6.3.5.2
   H2O + ATP + L-Glutamine + XMP -> PPi + AMP + L-Glutamate + 3 H+ + GMP  (cytosol)
   Genes: gvh:HMPREF9231_0973

24. Xanthosine 5'-Phosphate Phosphohydrolase (rxn33762_c), EC 3.1.3.5
   H2O + XMP -> Phosphate + Xanthosine  (cytosol)
   Genes: bih:BIP78_1623

25. RXN0-363 (rxn32246_c), EC 3.2.2.1, 3.2.2.8
   Xanthosine + H2O <-> XAN + D-Ribose  (cytosol)
   Genes: gva:HMPREF0424_1044 or bbv:HMPREF9228_1466 or gvg:HMPREF0421_21146 or gvh:HMPREF9231_1032

26. Xmp:Pyrophosphate Phosphoribosyltransferase (rxn33365_c), EC 2.4.2.22, 2.4.2.8
   PRPP + XAN -> PPi + H+ + XMP  (cytosol)
   Genes: gvh:HMPREF9231_0433 or gvg:HMPREF0421_20441

27. Adenylate Cyclase, Nucleus (rxn35429_c), EC 4.6.1.1
   ATP -> cAMP + PPi + H+  (cytosol)
   Genes: aba:Acid345_2395 or lfs:HFV01_24045 or ter:Tery_3412 or arp:NIES39_A07050

28. Guanylate Cyclase, Nucleus (rxn35443_c), EC 4.6.1.1, 4.6.1.2
   GTP -> cGMP + PPi + H+  (cytosol)
   Genes: aba:Acid345_2395 or lfs:HFV01_24045 or ter:Tery_3412 or arp:NIES39_A07050

29. 2'-Deoxyinosine-5'-triphosphate pyrophosphohydrolase (rxn02518_c), EC 3.6.1.-, 3.6.1.19
   dITP + H2O -> dIMP + PPi + 2 H+  (cytosol)
   Genes: gvh:HMPREF9231_1158 or cst:CLOST_0588

30. GTP diphosphohydrolase (diphosphate-forming) (rxn33568_c), EC 3.6.1.19, 3.6.1.8
   H2O + GTP -> PPi + 2 H+ + GMP  (cytosol)
   Genes: gvh:HMPREF9231_1158 or cst:CLOST_0588

31. Inosine 5'-triphosphate pyrophosphohydrolase (rxn32148_c), EC 3.6.1.-, 3.6.1.19, 3.6.1.8
   ITP + H2O -> PPi + 2 H+ + IMP  (cytosol)
   Genes: gvh:HMPREF9231_1158 or cst:CLOST_0588

32. Adp-Ribose Pyrophosphatase (rxn28560_c), EC 3.6.1.-, 3.6.1.13, 3.6.1.21
   ADPribose + H2O -> AMP + 2 H+ + ribose-5-phosphate  (cytosol)
   Genes: abf:AMK58_07700

33. 2'-Deoxyguanosine 5'-diphosphate:oxidized-thioredoxin (rxn30429_c), EC 1.17.4.1
   GDP + trdrd <-> H2O + dGDP + trdox  (cytosol)
   Genes: gva:HMPREF0424_0176 or gvg:HMPREF0421_21332 or mev:Metev_0772

34. Dgmp Phosphotransferase (rxn32939_c), EC 2.7.4.12, 2.7.4.8
   dGMP + ATP + H+ <-> dGDP + ADP  (cytosol)
   Genes: gvg:HMPREF0421_20760

35. dATP:pyruvate O2-phosphotransferase (rxn35430_c), EC 2.7.1.40
   Phosphoenolpyruvate + H+ + dGDP <-> Pyruvate + dGTP  (cytosol)
   Genes: gvg:HMPREF0421_20976

36. GTP:pyruvate 2-O-phosphotransferase (rxn35442_c), EC 2.7.1.40
   GDP + Phosphoenolpyruvate + H+ <-> Pyruvate + GTP  (cytosol)
   Genes: gvg:HMPREF0421_20976

37. dATP:pyruvate 2-O-phosphotransferase (rxn35439_c), EC 2.7.1.40
   Phosphoenolpyruvate + H+ + dADP <-> dATP + Pyruvate  (cytosol)
   Genes: gvg:HMPREF0421_20976

38. 2'-Deoxyguanosine 5'-triphosphate diphosphohydrolase (rxn32974_c), EC 3.6.1.-, 3.6.1.19
   dGTP + H2O -> PPi + 2 H+ + dGMP  (cytosol)
   Genes: gvh:HMPREF9231_1158 or cst:CLOST_0588

39. 2'-Deoxyguanosine 5'-monophosphate phosphohydrolase (rxn32378_c), EC 3.1.3.5
   H2O + dGMP -> Deoxyguanosine + Phosphate  (cytosol)
   Genes: bih:BIP78_1623

40. dGTP triphosphohydrolase (rxn01352_c), EC 3.1.5.1
   H2O + dGTP <-> Triphosphate + Deoxyguanosine + H+  (cytosol)
   Genes: gvg:HMPREF0421_20910

41. 2'-Deoxyadenosine 5'-diphosphate:oxidized-thioredoxin (rxn30428_c), EC 1.17.4.1
   ADP + trdrd <-> dADP + H2O + trdox  (cytosol)
   Genes: gva:HMPREF0424_0176 or gvg:HMPREF0421_21332 or mev:Metev_0772

42. Atp:Damp Phosphotransferase (rxn32473_c), EC 2.7.4.11, 2.7.4.3
   dAMP + ATP + H+ <-> ADP + dADP  (cytosol)
   Genes: gvg:HMPREF0421_21262

43. Sulfate Adenylyltransferase (rxn33490_c), EC 2.7.7.4
   APS + PPi -> Sulfate + ATP  (cytosol)
   Genes: rpe:RPE_1761 or abq:ABAZ39_06030 or gak:X907_0578 or azt:TSH58p_03810 or pmob:HG718_01310

44. Adenylylsulfate Kinase (rxn27688_c), EC 2.7.1.25
   ATP + APS <-> 3-phosphoadenylylsulfate + ADP + H+  (cytosol)
   Genes: rpe:RPE_1761 or abq:ABAZ39_06030 or gak:X907_0578 or azt:TSH58p_03810 or pmob:HG718_01310

45. Adenylokinase (rxn27685_c), EC 2.7.4.3
   ATP + AMP + H+ <-> 2 ADP  (cytosol)
   Genes: gvg:HMPREF0421_21262

46. 5'-Nucleotidase (rxn31973_c), EC 3.1.3.5
   H2O + AMP -> Phosphate + Adenosine  (cytosol)
   Genes: bih:BIP78_1623

47. 2'-Deoxyadenosine 5'-monophosphate phosphohydrolase (rxn33474_c), EC 3.1.3.5
   H2O + dAMP -> Deoxyadenosine + Phosphate  (cytosol)
   Genes: bih:BIP78_1623

48. Gtp Diphosphokinase (rxn33193_c), EC 2.7.6.5
   ATP + GTP <-> AMP + 2 H+ + Guanosine 5'-triphosphate,3'-diphosphate  (cytosol)
   Genes: gvg:HMPREF0421_21112 or gvh:HMPREF9231_0928

49. Guanosine-5'-Triphosphate,3'-Diphosphate Pyrophosphatase (rxn33412_c), EC 3.6.1.11, 3.6.1.40
   Guanosine 5'-triphosphate,3'-diphosphate + H2O -> Guanosine 3',5'-bis(diphosphate) + Phosphate + H+  (cytosol)
   Genes: gvg:HMPREF0421_20721

50. Guanosine-3',5'-bis(diphosphate) 3'-pyrophosphohydrolase (rxn33062_c), EC 3.1.7.2
   H2O + Guanosine 3',5'-bis(diphosphate) -> PPi + GDP  (cytosol)
   Genes: gvh:HMPREF9231_0928

51. Glutamine Ribosylpyrophosphate 5-Phosphate Amidotransferase (rxn28100_c), EC 2.4.2.14
   H2O + L-Glutamine + PRPP -> 5-Phosphoribosylamine + PPi + L-Glutamate + H+  (cytosol)
   Genes: gvg:HMPREF0421_20875

52. Phosphoribosylglycinamide Synthetase (rxn27916_c), EC 6.3.4.13
   ATP + Glycine + 5-Phosphoribosylamine -> ADP + Phosphate + H+ + GAR  (cytosol)
   Genes: gvg:HMPREF0421_20877

53. 3.6.4.9-RXN (rxn38233_c), EC 3.6.1.15, 3.6.1.3, 3.6.1.5
   H2O + ATP -> ADP + Phosphate + H+  (cytosol)
   Genes: cki:Calkr_2296 or cmq:B840_02390 or son:SO_1689

54. 5-carboxyamino-1-(5-phospho-D-ribosyl)imidazole carboxymutase (rxn05115_c), EC 5.4.99.18
   5'-Phosphoribosyl-4-carboxy-5-aminoimidazole -> 5-phosphoribosyl-5-carboxyaminoimidazole + H+  (cytosol)
   Genes: gvg:HMPREF0421_20883

55. Phosphoribosylaminoimidazole-Succinocarboxamide Synthetase (rxn37546_c), EC 6.3.2.6
   ATP + L-Aspartate + 5'-Phosphoribosyl-4-carboxy-5-aminoimidazole -> ADP + Phosphate + 2 H+ + SAICAR  (cytosol)
   Genes: gvh:HMPREF9231_0695

56. P1,P4-Bis(5'-nucleosyl)-tetraphosphate nucleotidohydrolase (rxn02020_c), EC 3.6.1.17
   XppppX + H2O -> H+ + XMP + XTP  (cytosol)
   Genes: pas:Pars_2202

57. XTP pyrophosphohydrolase (rxn01962_c), EC 3.6.1.-, 3.6.1.19, 3.6.1.66
   XTP + H2O -> XMP + PPi + 2 H+  (cytosol)
   Genes: gvh:HMPREF9231_1158 or cst:CLOST_0588

58. Bis(5'-Nucleosyl)-Tetraphosphatase (Asymmetrical) (rxn32324_c), EC 3.6.1.17
   GppppG + H2O -> GTP + H+ + GMP  (cytosol)
   Genes: pas:Pars_2202

59. APS:ATP adenylyltransferase (rxn35431_c), EC 2.7.7.53
   ATP + APS -> Sulfate + H+ + AppppA  (cytosol)
   Genes: satk:SA2016_0839

60. P1,P4-Bis(5'-Adenosyl)-Tetraphosphate Adenylohydrolase (rxn00133_c), EC 3.6.1.17, 3.6.1.61
   AppppA + H2O <-> ATP + AMP + H+  (cytosol)
   Genes: pas:Pars_2202

61. ADP:ATP adenylyltransferase (rxn35428_c), EC 2.7.7.53
   ATP + ADP -> Phosphate + H+ + AppppA  (cytosol)
   Genes: satk:SA2016_0839